One subsystem of CS_bin_1_pep (JianfengLiu1/Biohydrogen_GEMs_iMeta), a genome-scale metabolic model of an organism or community that the file does not name: 9 reactions and 4 genes.
The model file names no subsystems; reactions are grouped by the subsystem or pathway that their identifiers have in BiGG, VMH, KEGG or MetaCyc, so a group may be only a fragment of its pathway.

- D-Alanyl-D-alanine + H2O -> 2 D-Alanine in the extracellular space. D alanyl aminopeptidase (EC 3.4.13.22), no gene assigned.
- 3-Hydroxy-2-methylpropanoate + NAD+ -> 2-Methyl-3-oxopropanoate + H+ + NADH in the cytosol. 3 hydroxyisobutyrate dehydrogenase, no gene assigned.
- 4-Imidazolone-5-propanoate + H2O -> N-Formimidoyl-L-glutamate in the cytosol. Imidazolonepropionase (EC 3.5.2.7), encoded by CS_bin_1_GM002379.
- ATP + 2 Glycine -> ADP + Glycylglycine + H+ + Phosphate in the cytosol. L amino acid ligase  L glycine L glycine, no gene assigned.
- Carbamoyl phosphate + L Ornithine <-> L-Citrulline + H+ + Phosphate in the cytosol. Ornithine carbamoyltransferase (EC 2.1.3.3), no gene assigned.
- Methanethiol + O-Succinyl-L-homoserine -> H+ + L-Methionine + Succinate in the cytosol. O succinylhomoserine lyase  methanethiol (EC 4.2.99.9), encoded by CS_bin_1_GM001195.
- L-Cysteine + H2O -> Hydrogen sulfide + Ammonium + Pyruvate in the cytosol. Tryptophanase  L cysteine (EC 4.4.1.1, 4.4.1.28, 4.4.1.8), encoded by CS_bin_1_GM001195.
- L-Glutamate + 3-(Imidazol-4-yl)-2-oxopropyl phosphate <-> 2-Oxoglutarate + L-Histidinol phosphate in the cytosol. Histidinol phosphate transaminase (EC 2.6.1.9), encoded by CS_bin_1_GM000682.
- 2-Oxoglutarate + L Ornithine -> L-Glutamate 5-semialdehyde + L-Glutamate in the cytosol. Ornithine transaminase (EC 2.6.1.13), encoded by CS_bin_1_GM000848.

Genes: CS_bin_1_GM000682, CS_bin_1_GM002379, CS_bin_1_GM000848, CS_bin_1_GM001195

Subsystem: Amino acids and related molecules